Cardiolipin Biosynthesis CL(i-12:0/a-25:0/a-15:0/a-25:0) (SMP0050778, PW051686)

Organism: Homo sapiens
Category: Disease

Summary:
Cardiolipin (CL) is an important component of the inner mitochondrial membrane where it constitutes about 20% of the total lipid composition. It is essential for the optimal function of numerous enzymes that are involved in mitochondrial energy metabolism. (Wikipedia) Cardiolipin biosynthesis occurs mainly in the mitochondria, but there also exists an alternative synthesis route for CDP-diacylglycerol that takes place in the endoplasmic reticulum. This second route may supplement this pathway. All membrane-localized enzymes are coloured dark green in the image. First, dihydroxyacetone phosphate (or glycerone phosphate) from glycolysis is used by the cytosolic enzyme glycerol-3-phosphate dehydrogenase [NAD(+)] to synthesize sn-glycerol 3-phosphate. Second, the mitochondrial outer membrane enzyme glycerol-3-phosphate acyltransferase esterifies an acyl-group to the sn-1 position of sn-glycerol 3-phosphate to form 1-acyl-sn-glycerol 3-phosphate (lysophosphatidic acid or LPA). Third, the enzyme 1-acyl-sn-glycerol-3-phosphate acyltransferase converts LPA into phosphatidic acid (PA or 1,2-diacyl-sn-glycerol 3-phosphate) by esterifying an acyl-group to the sn-2 position of the glycerol backbone. PA is then transferred to the inner mitochondrial membrane to continue cardiolipin synthesis. Fourth, magnesium-dependent phosphatidate cytidylyltransferase catalyzes the conversion of PA into CDP-diacylglycerol. Fifth, CDP-diacylglycerol--glycerol-3-phosphate 3-phosphatidyltransferase synthesizes phosphatidylglycerophosphate (PGP). Sixth, phosphatidylglycerophosphatase and protein-tyrosine phosphatase dephosphorylates PGP to form phosphatidylglycerol (PG). Last, cardiolipin synthase catalyzes the synthesis of cardiolipin by transferring a phosphatidyl group from a second CDP-diacylglycerol to PG. It requires a divalent metal cation cofactor. Newly synthesized cardiolipins undergo remodeling, a process carried out by the enzyme tafazzin. A mutated tafazzin gene disrupts this post-synthetic remodeling and causes Barth syndrome (BTHS), an X-linked human disease (PMID: 16973164). BTHS patients seem to lack acyl specificity and consequently, many potential cardiolipin species can exist (PMID: 16226238).

Reactions:
1. NADH + Dihydroxyacetone phosphate + Hydrogen Ion => NAD + Glycerol 3-phosphate; catalysed by Glycerol-3-phosphate dehydrogenase [NAD(+)], cytoplasmic (GPD1)
2. Isododecanoyl-CoA + Glycerol 3-phosphate => Coenzyme A + LPA(i-12:0/0:0); catalysed by Glycerol-3-phosphate acyltransferase 1, mitochondrial (GPAM)
3. LPA(i-12:0/0:0) + Anteisopentacosanoyl-CoA => Coenzyme A + PA(i-12:0/a-25:0); catalysed by 1-acyl-sn-glycerol-3-phosphate acyltransferase epsilon (AGPAT5)
4. PA(i-12:0/a-25:0) + Cytidine triphosphate => CDP-DG(i-12:0/a-25:0) + Pyrophosphate; catalysed by Phosphatidate cytidylyltransferase 2 (CDS2); EC 2.7.7.41
5. CDP-DG(i-12:0/a-25:0) + Glycerol 3-phosphate => Cytidine monophosphate + PGP(i-12:0/a-25:0); catalysed by CDP-diacylglycerol--glycerol-3-phosphate 3-phosphatidyltransferase, mitochondrial (PGS1); EC 2.7.8.5
6. Water + PGP(i-12:0/a-25:0) => PG(i-12:0/a-25:0) + Phosphate; catalysed by Phosphatidylglycerophosphatase and protein-tyrosine phosphatase 1 (PTPMT1)
7. CDP-DG(a-15:0/a-25:0) + PG(i-12:0/a-25:0) => Cytidine monophosphate + CL(i-12:0/a-25:0/a-15:0/a-25:0); catalysed by Cardiolipin synthase (CRLS1)

Linked pathways:
Glycolysis via Dihydroxyacetone phosphate

Proteins:
Phosphatidate cytidylyltransferase 2 (CDS2, O95674); Cardiolipin synthase (CRLS1, Q9UJA2); CDP-diacylglycerol--glycerol-3-phosphate 3-phosphatidyltransferase, mitochondrial (PGS1, Q32NB8); Glycerol-3-phosphate acyltransferase 1, mitochondrial (GPAM, Q9HCL2); Glycerol-3-phosphate dehydrogenase [NAD(+)], cytoplasmic (GPD1, P21695); Phosphatidylglycerophosphatase and protein-tyrosine phosphatase 1 (PTPMT1, Q8WUK0); 1-acyl-sn-glycerol-3-phosphate acyltransferase epsilon (AGPAT5, Q9NUQ2)

Metabolites:
Anteisopentacosanoyl-CoA; CDP-DG(a-15:0/a-25:0); CDP-DG(i-12:0/a-25:0); CL(i-12:0/a-25:0/a-15:0/a-25:0); Coenzyme A; Cytidine monophosphate; Cytidine triphosphate; Dihydroxyacetone phosphate; Glycerol 3-phosphate; Hydrogen Ion; Isododecanoyl-CoA; LPA(i-12:0/0:0); NAD; NADH; PA(i-12:0/a-25:0); PG(i-12:0/a-25:0); PGP(i-12:0/a-25:0); Phosphate; Pyrophosphate; Water

References:
PMID 16678169, PMID 21173190, PMID 22409430, PMID 18238778, PMID 16460752, PMID 24549054, PMID 7772607, PMID 14702039, PMID 17974005